Bifidobacterium adolescentis ATCC 15703 (Lishijiagg/GEM_for_AI_training): Exchange and demand reactions
Organism: Bifidobacterium adolescentis ATCC 15703
163 reactions.

Boundary reactions, cytosol, both ways: 4,5-dihydroxy-2,3-pentanedione; Peptidoglycan polymer (n-1 subunits); Reduced glutathione; Produced biomass; Thiocarboxy-[ThiS protein].

Boundary reactions, cytosol, leaves the system: Cardiolipin (tetraoctadecanoyl, n-C18:0); Cardiolipin (14-methyl-hexadecanoyl, anteiso-C17); Cardiolipin (15-methyl-hexadecanoyl, iso-C17); KDO(2)-lipid IV(A) with laurate; Teichuronic acid (GlcA + GalNac, 45 repeating unit); [ThiS protein]; Menaquinol 7; Menaquinol 8.

Boundary reactions, extracellular, both ways: 5-Methyltetrahydrofolate; Cholate; Chenodeoxycholic acid glycine conjugate; L-fucose; Glycocholate; Octadecanoate (n-C18:0); Starch, structure 1 (1,6-{7[1,4-Glc], 4[1,4-Glc]}); Starch, structure 2 (1,6-{2[1,4-Glc], [1,4-Glc]}); Taurocholic acid; Taurochenodeoxycholate; 5,6,7,8-Tetrahydrofolate; Thiosulfate(2-); Chenodeoxycholate; Taurolithocholate; Glycolithocholate; Zinc; Lithocholate; Deoxycholic acid; Taurodeoxycholate; Menaquinone 7; Calcium(2+); L-cysteinylglycine; Chloride; Carbon dioxide; Cytidine; Fe2+; Fe3+; Fumarate; D-Galactose; Glycylleucine; Glycylphenylalanine; Glycylproline; Proton; Water; L-isoleucine; Potassium; L-lactate; L-leucine; L-lysine; L-methionine; Sodium; O2; L-Ornithine; Hydrogenphosphate; L-proline; Riboflavin; Sulfate; Succinate; Urea; L-valine; (R)-Pantothenate; Glycine; L-histidine; L-glutamine; L-phenylalanine; L-tyrosine; Formate; Nicotinate; Ammonium; Acetate; N-acetyl-D-glucosamine; Folate; D-Fructose; Galactitol; D-glucuronate; Glycerol; Maltose; Maltohexaose; Maltotriose; D-Mannose; D-ribose; Thiamin; L-tryptophan; Xanthine; Aldehydo-D-xylose; Pyridoxine; Pyridoxal; Pyridoxamine; L-arabinose; D-Glucosamine; Trehalose; Biotin; Lactose; Ethanol; Acetaldehyde; Sucrose; Menaquinone 8; 4-Aminobutanoate; Taurine; Methylammonium; D-glucose; D-glucitol; Glycodeoxycholic Acid; Magnesium (Mg2+); Cu2+; L-alanyl-L-aspartate; L-alanyl-L-glutamine; L-alanyl-L-glutamate; L-alanylglycine; L-alanyl-L-histidine; L-alanyl-L-leucine; L-alanyl-L-threonine; Cadmium; Co2+; Dextrin; Glycyl-L-asparagine; Glycyl-L-aspartate; Gly-Cys; Glycyl-L-glutamine; Glycyl-L-glutamate; Glycyl-L-methionine; Glycyl-L-tyrosine; Hg2+; Lactulose; Mannotriose (beta-1,4); D-Methionine; L-methionyl-L-alanine; L-Methionine Sulfoxide; Mn2+; Lead; Pullulan (n=1200 repeat units, alpha-1,4 and alph-1,6 bounds); Siroheme; Stachyose; Arbutin; D-Mannitol; R406; R788 (Fostamatinib); Salicin; (S)-propane-1,2-diol; Arabinotriose; Cellobiose; Chicory inulin; Raffinose; Melibiose; L-Rhamnose; 4-Aminobenzoate; 4-Amino-5-hydroxymethyl-2-methylpyrimidine; Oat spelt xylan; 1,4-Dihydroxy-2-naphthoate; Kestose (2 fru, 1 glc inulin-type fructo-oligosaccharide); Kestopentaose (4 fru, 1 glc inulin-type fructo-oligosaccharide); Kestotetraose (3 fru, 1 glc inulin-type fructo-oligosaccharide); Xylooligosaccharide, xylotetraose; Larch arabinogalactan; Amylopectin, 900 repeat units; Amylose (n=300 repeat units, alpha-1,4-glc); Arabinoxylan; Dimethylamine; Isomaltose, Brachiose; Resistant starch.